# Nucleotide excision repair - Streptomyces sp. SirexAA-E
KEGG pathway ssx03420
Organism: Streptomyces sp. SirexAA-E (Prokaryotes > Bacteria > Actinomycetota > Streptomyces)
The steps and any description are KEGG's general ones. This genome's genes are matched to them by orthology.
Only part of this genome's gene assignments is listed here.
Class: Genetic Information Processing > Replication and repair

## Genes
* SACTE_4696: DNA ligase, NAD-dependent [K01972; EC 6.5.1.2]
* SACTE_5720: DNA ligase, NAD-dependent [K01972; EC 6.5.1.2]
* SACTE_1423: DNA polymerase I [K02335; EC 2.7.7.7]
* SACTE_4063: ATP-dependent DNA helicase PcrA [K03657; EC 5.6.2.4]
* SACTE_4414: UvrD/REP helicase [K03657; EC 5.6.2.4]
* SACTE_4418: UvrD/REP helicase [K03657; EC 5.6.2.4]
* SACTE_1381: excinuclease ABC, B subunit [K03702]
* SACTE_2569: transcription-repair coupling factor [K03723; EC 5.6.2.4]
* SACTE_3745: helicase domain protein [K10843; EC 5.6.2.4]
